Genome-scale model of Yarrowia lipolytica W29 (Wheeldon-Lab/iyali26_gem): genome-scale metabolic model of Yarrowia lipolytica
File model.xml in the GitHub repository Wheeldon-Lab/iyali26_gem.

The model has 2313 reactions, 1877 metabolites and 1061 genes. Metabolites by compartment: cytoplasm 729, mitochondria 286, extracellular 191, peroxisome 128, endoplasmic reticulum 103, endosomal membrane 103, lipid particle 79, Golgi apparatus 64, endosome 49, nucleus 47, mitochondrial membrane 38, vacuole 27, vacuolar membrane 17, Golgi membrane 16.

Subsystems (reactions, genes):
- Exchange: 180, 1
- Transport, extracellular: 160, 157
- Transport, mitochondrion: 117, 27
- Reactions with no subsystem: 114, 53
- Sphingolipid metabolism: 105, 16
- Fatty acid degradation: 95, 20
- Purine metabolism: 86, 58
- Inositol phosphate metabolism: 68, 33
- Pyrimidine metabolism: 64, 29
- Transport, ER membrane: 55, 0
- Transport, peroxisome: 49, 5
- Transport, ER: 48, 0
- Glycerophospholipid metabolism: 46, 30
- Steroid biosynthesis: 41, 21
- Transport, ER to Golgi: 40, 0
- Terpenoid backbone biosynthesis: 34, 9
- Fatty acid elongation: 34, 6
- Fatty acid metabolism: 32, 13
- Arginine and proline metabolism: 32, 36
- Glycine, serine and threonine metabolism: 32, 26
- Transport, nucleus: 32, 0
- Transport, vacuole: 29, 17
- Cysteine and methionine metabolism: 28, 29
- Glycerolipid metabolism: 28, 37
- Transport, lipid particle: 28, 0
- Glycolysis/Gluconeogenesis: 27, 37
- Phenylalanine, tyrosine and tryptophan biosynthesis: 26, 19
- Aminoacyl-tRNA biosynthesis: 26, 27
- Valine, leucine and isoleucine biosynthesis: 24, 13
- Transport, envelope: 24, 1
- Transport, ER membrane to lipid particle: 24, 0
- Nicotinate and nicotinamide metabolism: 19, 16
- Valine, leucine and isoleucine degradation: 19, 16
- Fatty acid biosynthesis: 18, 9
- Citrate cycle (TCA cycle): 17, 23
- Model specific: 16, 0
- Fatty Acid Biosynthesis: 16, 6
- Starch and sucrose metabolism: 15, 25
- Tryptophan metabolism: 15, 14
- Pyruvate metabolism: 14, 20
- Alanine, aspartate and glutamate metabolism: 14, 12
- One carbon pool by folate: 14, 10
- Pentose and glucuronate interconversions: 14, 16
- Glyoxylate and dicarboxylate metabolism: 14, 18
- Amino sugar and nucleotide sugar metabolism: 14, 20
- Folate biosynthesis: 13, 9
- Porphyrin and chlorophyll metabolism: 13, 14
- Pentose phosphate pathway: 13, 12
- Pantothenate and CoA biosynthesis: 12, 10
- Fructose and mannose metabolism: 12, 11
- Oxidative phosphorylation: 12, 73
- Alkane metabolism: 12, 17
- Riboflavin metabolism: 11, 15
- Propanoate metabolism: 11, 10
- N-Glycan biosynthesis: 11, 20
- Glutathione metabolism: 11, 11
- Transport, ER membrane to cell envelope: 11, 0
- Histidine metabolism: 10, 8
- Lysine biosynthesis: 9, 10
- Ubiquinone and other terpenoid-quinone biosynthesis: 9, 5
- Thiamine metabolism: 9, 10
- Transport, mitochondrial membrane: 9, 0
- Vitamin B6 metabolism: 8, 6
- Transport, Golgi membrane: 8, 1
- Sulfur metabolism: 7, 8
- Glycosylphosphatidylinositol (GPI)-anchor biosynthesis: 7, 9
- beta-Alanine metabolism: 7, 11
- Transport, vacuolar membrane: 7, 0
- Transport, ER membrane to vacuolar membrane: 7, 0
- Tyrosine metabolism: 7, 10
- Arachidonic acid metabolism: 6, 1
- Transport, mitochondrion to mitochondrial membrane: 6, 0
- Butanoate metabolism: 5, 3
- Galactose metabolism: 5, 4
- Synthesis and degradation of ketone bodies: 5, 3
- Phenylalanine metabolism: 5, 10
- Transport, Golgi: 5, 0
- Transport, ER membrane to Golgi membrane: 5, 0
- Amino acid metabolism: 5, 0
- Biotin metabolism: 4, 4
- Transport, golgi: 4, 3
- Nitrogen metabolism: 4, 1
- Transport, ER to ER membrane: 4, 0
- Transport, ER membrane to mitochondrial membrane: 4, 0
- Methane metabolism: 3, 14
- Thioredoxin: 3, 5
- Exchange and demand reactions: 3, 0
- Lysine degradation: 3, 3
- Transport,: 3, 0
- Dicarboxylic acid biosynthesis (C10DCA): 3, 7
- Dicarboxylic acid biosynthesis (C12DCA): 3, 8
- Dicarboxylic acid biosynthesis (C16DCA): 3, 7
- ATPase: 2, 14
- Fatty acid desaturation: 2, 1
- Transport, vacuolar: 2, 3
- Transport, Extracellular: 2, 1
- Other Amino Acid Metabolism: 2, 2
- Tyrosine Tryptophan and Phenylalanine Metabolism: 2, 1
- Transport, Peroxisomal: 2, 0
- Transport: 2, 0
- Maintenance: 1, 1
- Diphtamide biosynthesis: 1, 1
- C5-branched dibasic acid metabolism: 1, 2
- Cysteine and methionine metabolism, one carbon pool by folate: 1, 1
- Carbon metabolism: 1, 1
- Taurine and hypotaurine metabolism: 1, 1
- Polyprenyl biosynthesis: 1, 1
- Transport, ER membrane to nucleus: 1, 0
- Carbohydrate metabolism: 1, 0
- Transport, Endoplasmic reticulum: 1, 0
- Nitrogen Metabolism: 1, 2
- Pyruvate Metabolism: 1, 1
- D-Limonene synthase: 1, 0

Biomass reaction yeast 5 biomass pseudoreaction: 0.00180978 H2O + 8.1791e-06 L-glutamate + 1.52595e-06 L-methionine + 1.55647e-06 AMP + 1.09563e-07 dAMP + 1.55647e-06 GMP + 1.52595e-06 CMP + 1.08953e-05 L-alanine + 8.1791e-06 L-glutamine + 0.00180978 ATP + 2.04477e-06 UMP + 5.24927e-06 L-aspartate + 9.91868e-06 L-glycine + 7.14145e-07 trehalose + 4.15059e-06 L-arginine + 5.24927e-06 L-asparagine + 7.75183e-06 L-serine + 1.30927e-06 L-cysteine + 7.41612e-08 dCMP + 7.41612e-08 dGMP + 1.09563e-07 dTMP + 1.58394e-05 glycogen + 2.28893e-06 L-histidine + 5.24927e-06 L-isoleucine + 3.93695e-06 L-proline + 6.01225e-06 L-threonine + 8.54533e-07 L-tryptophan + 7.62975e-06 L-leucine + 7.29405e-06 L-lysine + 3.47917e-06 L-phenylalanine + 2.74671e-08 riboflavin + 6.1038e-07 sulphate + 2.94509e-06 L-tyrosine + 7.84339e-06 L-valine + 3.47917e-05 (1-3)-beta-D-glucan + 2.50561e-05 mannan + 3.0519e-05 lipid => 0.00179147 H+_p+1 + 0.00180978 phosphate + 0.00180978 ADP + 3.0519e-05 biomass

Biomass reaction yeast 6 biomass pseudoreaction: 1.1348 (1-6)-beta-D-glucan [endosome] + 59.276 H2O [cytoplasm] + 0.046 AMP [cytoplasm] + 0.0036 dAMP [cytoplasm] + 0.046 GMP [cytoplasm] + 0.0447 CMP [cytoplasm] + 59.276 ATP [cytoplasm] + 0.0599 UMP [cytoplasm] + 0.4588 Ala-tRNA(Ala) [cytoplasm] + 0.0234 trehalose [cytoplasm] + 0.1607 Arg-tRNA(Arg) [cytoplasm] + 0.1017 Asn-tRNA(Asn) [cytoplasm] + 0.2975 Asp-tRNA(Asp) [cytoplasm] + 0.0066 Cys-tRNA(Cys) [cytoplasm] + 0.0024 dCMP [cytoplasm] + 0.0024 dGMP [cytoplasm] + 0.0036 dTMP [cytoplasm] + 0.5185 glycogen [cytoplasm] + 0.1054 Gln-tRNA(Gln) [cytoplasm] + 0.3018 Glu-tRNA(Glu) [cytoplasm] + 0.2904 Gly-tRNA(Gly) [cytoplasm] + 0.0663 His-tRNA(His) [cytoplasm] + 0.1927 Ile-tRNA(Ile) [cytoplasm] + 0.2964 Leu-tRNA(Leu) [cytoplasm] + 0.2862 Lys-tRNA(Lys) [cytoplasm] + 0.0507 Met-tRNA(Met) [cytoplasm] + 0.1339 Phe-tRNA(Phe) [cytoplasm] + 0.1647 Pro-tRNA(Pro) [cytoplasm] + 0.00099 riboflavin [cytoplasm] + 0.1854 Ser-tRNA(Ser) [cytoplasm] + 0.02 sulphate [cytoplasm] + 0.1914 Thr-tRNA(Thr) [cytoplasm] + 0.0284 Trp-tRNA(Trp) [cytoplasm] + 0.102 Tyr-tRNA(Tyr) [cytoplasm] + 0.2646 Val-tRNA(Val) [cytoplasm] + 1.1348 (1-3)-beta-D-glucan [cytoplasm] + 0.8079 mannan [cytoplasm] + lipid [cytoplasm] => 59.305 H+_p+1 [cytoplasm] + 58.7 phosphate [cytoplasm] + 59.276 ADP [cytoplasm] + 0.4588 tRNA(Ala) [cytoplasm] + 0.1607 tRNA(Arg) [cytoplasm] + 0.1017 tRNA(Asn) [cytoplasm] + 0.2975 tRNA(Asp) [cytoplasm] + 0.0066 tRNA(Cys) [cytoplasm] + 0.1054 tRNA(Gln) [cytoplasm] + 0.3018 tRNA(Glu) [cytoplasm] + 0.2904 tRNA(Gly) [cytoplasm] + 0.0663 tRNA(His) [cytoplasm] + 0.1927 tRNA(Ile) [cytoplasm] + 0.2964 tRNA(Leu) [cytoplasm] + 0.2862 tRNA(Lys) [cytoplasm] + 0.0507 tRNA(Met) [cytoplasm] + 0.1339 tRNA(Phe) [cytoplasm] + 0.1647 tRNA(Pro) [cytoplasm] + 0.1854 tRNA(Ser) [cytoplasm] + 0.1914 tRNA(Thr) [cytoplasm] + 0.0284 tRNA(Trp) [cytoplasm] + 0.102 tRNA(Tyr) [cytoplasm] + 0.2646 tRNA(Val) [cytoplasm] + biomass [cytoplasm]